Generated by homology with MetaCyc database (JunGeng/Microbiota-D3): folate transformations I
Organism: an organism or community that the file does not name
5 reactions and 5 genes.

1. cob(I)alamin-dependent methionine synthase (HOMOCYSMETB12-RXN), EC 2.1.1.13
   5-METHYL-THF-GLU-N + L-homocysteine => L-methionine + H4PteGlun  (system)
   Genes: WP_003527756.1 or WP_003532436.1

2. serine hydroxymethyltransferase;5,10-methylenetetrahydrofolate:glycine hydroxymethyltransferase (GLYOHMETRANS-RXN), EC 2.1.2.1
   L-serine + H4PteGlun <=> glycine + (-)CH2H4folate + H2O  (system)
   Genes: WP_003533016.1

3. NADP-dependent methylene tetrahydrofolate dehydrogenase;NADP+-dependent methylenetetrahydrofolate dehydrogenase;NADP-dependent methylenetetrahydrofolate dehydrogenase;5,10-methylenetetrahydrofolate:NADP+ oxidoreductase (METHYLENETHFDEHYDROG-NADP-RXN), EC 1.5.1.5
   (-)CH2H4folate + NADP+ <=> 5-10-METHENYL-THF-GLU-N + NADPH  (system)
   Genes: WP_003531868.1

4. methenyl tetrahydrofolate cyclohydrolase;methenyltetrahydrofolate cyclohydrolase;5,10-methenyltetrahydrofolate 5-hydrolase (decyclizing);5,10-methenyl-tetrahydropteroyl-[gamma-Glu] 5-hydrolase (decyclizing) (METHENYLTHFCYCLOHYDRO-RXN), EC 3.5.4.9
   5-10-METHENYL-THF-GLU-N + H2O <=> FORMYL-THF-GLU-N + H+  (system)
   Genes: WP_003531868.1

5. formate--tetrahydrofolate ligase;formate:tetrahydrofolate ligase;formyltetrahydrofolate synthetase;formate:tetrahydropteroylpolyglutamate ligase;formate-tetrahydrofolate ligase (FORMATETHFLIG-RXN), EC 6.3.4.3
   ATP + formate + H4PteGlun <=> ADP + FORMYL-THF-GLU-N + phosphate  (system)
   Genes: WP_044929132.1

Genes: WP_003527756.1, WP_003532436.1, WP_003533016.1, WP_044929132.1, WP_003531868.1